One subsystem of Path2Models BMID000000142789, a genome-scale metabolic model of Streptococcus mutans GS-5: 26 reactions and 18 genes.
The model assigns no subsystems; reactions are grouped by the KEGG pathway of their KEGG reaction, so a group may be only a fragment of its pathway. Arrows are two-way because the pipeline did not curate directions.

- alpha-D-glucose 6-phosphate(2-) ⇌ alpha-D-glucose 1-phosphate(2-) in the intracellular. alpha-D-Glucose 1-phosphate 1,6-phosphomutase (EC 5.4.2.10, 5.4.2.2, 5.4.2.5, 5.4.2.6, 5.4.2.8), encoded by SMUGS5_04755.
- H(+) + diphosphate(3-) + UDP-D-glucose(2-) ⇌ H(+) + UTP (3-) + alpha-D-glucose 1-phosphate(2-) in the intracellular. UTP:alpha-D-glucose-1-phosphate uridylyltransferase (EC 2.7.7.9), encoded by SMUGS5_01305.
- alpha-D-galactose 1-phosphate(2-) + UDP-D-glucose(2-) ⇌ alpha-D-glucose 1-phosphate(2-) + UDP-alpha-D-galactose in the intracellular. UDP-glucose:alpha-D-galactose-1-phosphate uridylyltransferase (EC 2.7.7.12), encoded by SMUGS5_03950.
- UDP-D-glucose(2-) ⇌ UDP-alpha-D-galactose in the intracellular. UDP-glucose 4-epimerase (EC 5.1.3.2), encoded by SMUGS5_03955 or SMUGS5_09295.
- H(+) + diphosphate(3-) + UDP-alpha-D-galactose ⇌ H(+) + UTP (3-) + alpha-D-galactose 1-phosphate(2-) in the intracellular. UTP:alpha-D-galactose-1-phosphate uridylyltransferase (EC 2.7.7.10), encoded by SMUGS5_03950.
- H(+) + alpha-D-galactose 1-phosphate(2-) + ADP ⇌ ATP + D-galactopyranose in the intracellular. ATP:D-galactose 1-phosphotransferase (EC 2.7.1.6), encoded by SMUGS5_03945.
- raffinose + D-galactopyranose ⇌ stachyose + H2O in the intracellular. R03634 (EC 3.2.1.22), encoded by SMUGS5_03905.
- melibiose + D-galactopyranose ⇌ manninotriose + H2O in the intracellular. R05549 (EC 3.2.1.22), encoded by SMUGS5_03905.
- H2O + raffinose ⇌ sucrose + D-galactopyranose in the intracellular. Raffinose galactohydrolase (EC 3.2.1.22), encoded by SMUGS5_03905.
- H2O + 3-beta-D-galactosyl-sn-glycerol ⇌ alditol + D-galactopyranose in the intracellular. Galactosylglycerol galactohydrolase (EC 3.2.1.22), encoded by SMUGS5_03905.
- H2O + Epimelibiose ⇌ D-mannopyranose + D-galactopyranose in the intracellular. Epimelibiose galactohydrolase (EC 3.2.1.22), encoded by SMUGS5_03905.
- H2O + 1-O-β-D-glucopyranosyl-D-mannitol ⇌ D-glucitol + D-galactopyranose in the intracellular. Melibiitol galactohydrolase (EC 3.2.1.22), encoded by SMUGS5_03905.
- H2O + alpha-D-galactosyl-(1->3)-1D-myo-inositol ⇌ myo-inositol + D-galactopyranose in the intracellular. 3-O-alpha-D-Galactosyl-1D-myo-inositol galactohydrolase (EC 3.2.1.22), encoded by SMUGS5_03905.
- melibiose + H2O ⇌ D-glucopyranose + D-galactopyranose in the intracellular. melibiose galactohydrolase (EC 3.2.1.20, 3.2.1.22), encoded by SMUGS5_03905.
- 2 H(+) + D-tagatose 1,6-bisphosphate + UDP ⇌ UTP (3-) + D-tagatofuranose 6-phosphate(2-) in the intracellular. UTP:D-Tagatose 6-phosphate 1-phosphotransferase (EC 2.7.1.11), encoded by SMUGS5_05295 or SMUGS5_06675.
- H(+) + D-tagatose 1,6-bisphosphate + ADP ⇌ ATP + D-tagatofuranose 6-phosphate(2-) in the intracellular. ATP:D-tagatose-6-phosphate 1-phosphotransferase (EC 2.7.1.11, 2.7.1.144, 2.7.1.145, 2.7.1.56), encoded by SMUGS5_06675 or SMUGS5_05295.
- 2 H(+) + D-tagatose 1,6-bisphosphate + CDP ⇌ CTP(3-) + D-tagatofuranose 6-phosphate(2-) in the intracellular. CTP:D-Tagatose 6-phosphate 1-phosphotransferase (EC 2.7.1.11), encoded by SMUGS5_05295 or SMUGS5_06675.
- 2 H(+) + D-tagatose 1,6-bisphosphate + IDP ⇌ ITP(3-) + D-tagatofuranose 6-phosphate(2-) in the intracellular. ITP:D-Tagatose 6-phosphate 1-phosphotransferase (EC 2.7.1.11), encoded by SMUGS5_05295 or SMUGS5_06675.
- D-tagatofuranose 6-phosphate(2-) ⇌ D-galactose 6-phosphate in the intracellular. D-Galactose 6-phosphate ketol-isomerase (EC 5.3.1.26), encoded by SMUGS5_06680 or SMUGS5_06685.
- H2O + lactose 6-phosphate ⇌ beta-D-glucose + D-galactose 6-phosphate in the intracellular. Lactose 6-phosphate 6-phosphogalactohydrolase (EC 3.2.1.85), encoded by SMUGS5_06655.
- H(+) + alpha-D-glucose 6-phosphate(2-) + ADP ⇌ ATP + alpha-D-glucose in the intracellular. ATP:alpha-D-glucose 6-phosphotransferase (EC 2.7.1.1, 2.7.1.2), encoded by SMUGS5_02385.
- H2O + alpha-D-glucose 6-phosphate(2-) ⇌ phosphate + alpha-D-glucose in the intracellular. alpha-D-Glucose 6-phosphate phosphohydrolase (EC 3.1.3.9), encoded by SMUGS5_02385.
- D-tagatose 1,6-bisphosphate ⇌ D-glyceraldehyde 3-phosphate + glycerone phosphate in the intracellular. D-tagatose 1,6-bisphosphate D-glyceraldehyde-3-phosphate-lyase (glycerone-phosphate-forming) (EC 4.1.2.40), encoded by SMUGS5_00495 or SMUGS5_06670.
- 2 H(+) + lactose 6-phosphate + Protein histidine ⇌ lactose + Protein N(pi)-phospho-L-histidine in the intracellular. Protein-N(pai)-phosphohistidine:sugar N(pai)-phosphotransferase (EC 2.7.1.69), encoded by SMUGS5_06660 or SMUGS5_06665.
- 2 H(+) + Protein histidine + N-acetyl-D-galactosamine 6-phosphate ⇌ N-acetyl-D-galactosamine + Protein N(pi)-phospho-L-histidine in the intracellular. Protein-N(pai)-phosphohistidine:N-Acetyl-D-galactosamine N(pai)-phosphotransferase (EC 2.7.1.69), encoded by SMUGS5_08815.
- 2 H(+) + D-galactosamine 6-phosphate + Protein histidine ⇌ Protein N(pi)-phospho-L-histidine + D-Chondrosamine in the intracellular. Protein-N(pai)-phosphohistidine:D-Galactosamine N(pai)-phosphotransferase (EC 2.7.1.69), encoded by SMUGS5_08815.

Genes: SMUGS5_04755, SMUGS5_02385, SMUGS5_01305, SMUGS5_03905, SMUGS5_06675, SMUGS5_05295, SMUGS5_00495, SMUGS5_06670, SMUGS5_06655, SMUGS5_06660, SMUGS5_06665, SMUGS5_03955, SMUGS5_09295, SMUGS5_03950, SMUGS5_03945, SMUGS5_06680, SMUGS5_06685, SMUGS5_08815

Subsystem: Galactose metabolism